Pyrimidine catabolism in Ewingella americana ATCC 33852
Subsystem of AGORA2 Ewingella americana ATCC 33852, a genome-scale metabolic model of Ewingella americana ATCC 33852, version 2.01. It holds 8 reactions and 8 genes.

- cytosine + H2O + H+ -> Ammonium + uracil in the cytosol. Cytosine Deaminase (EC 3.5.4.1), encoded by GEAM_RS08205 or GEAM_RS17005 or GEAM_RS08220.
- phosphate + Uridine <-> alpha-D-Ribose 1-phosphate + uracil in the cytosol. Pyrimidine-Nucleoside Phosphorylase (Uracil) (EC 2.4.2.2, 2.4.2.3), encoded by GEAM_RS19420.
- Cytidine + H2O + H+ -> Ammonium + Uridine in the cytosol. Cytidine Deaminase (EC 3.5.4.5), encoded by GEAM_RS04930.
- Deoxycytidine + H2O + H+ -> Deoxyuridine + Ammonium in the cytosol. Deoxycytidine Deaminase (EC 3.5.4.5), encoded by GEAM_RS04930.
- dUTP + H2O -> dUMP + H+ + Diphosphate in the cytosol. DUTP Diphosphatase (EC 3.6.1.-, 3.6.1.23, 3.6.1.9), encoded by GEAM_RS18570.
- dUMP + H2O -> Deoxyuridine + phosphate in the cytosol. 5-Nucleotidase (dUMP) (EC 3.1.3.5, 3.1.3.89), encoded by GEAM_RS01865.
- 5-Methylcytosine + H2O + H+ -> Ammonium + Thymine in the cytosol. 5-Methylcytosine aminohydrolase (EC 3.5.4.1), encoded by GEAM_RS08205 or GEAM_RS17005 or GEAM_RS08220.
- phosphate + Thymidine <-> 2-Deoxy-D-ribose 1-phosphate + Thymine in the cytosol. Thymidine Phosphorylase (EC 2.4.2.2, 2.4.2.4), encoded by GEAM_RS00940.